Steroid hormone biosynthesis in Gardnerella vaginalis
Subsystem of 2702.299 (emmamglass/Gardnerella-Interactions), a genome-scale metabolic model of Gardnerella vaginalis. It holds 5 reactions and 3 genes.
The model file names no subsystems; reactions are grouped by the subsystem or pathway that their identifiers have in BiGG, VMH, KEGG or MetaCyc, so a group may be only a fragment of its pathway.
Identifiers like vir:X953_15095 are KEGG genes, often of other species, which seem to stand in for this genome's matching genes.

1. Estrone 3-sulfate sulfohydrolase, EC 3.1.6.1, 3.1.6.2
   Estrone 3-sulfate + H2O => Estrone + Sulfate + H+  (cytosol)
   Genes: vir:X953_15095

2. Cortol:NAD+ oxidoreductase, EC 1.1.1.53
   Cortol + NAD <=> Urocortisol + NADH + H+  (cytosol)
   Genes: lkf:DNL43_02165 or lbr:LVIS_0166

3. Cortolone:NAD+ oxidoreductase, EC 1.1.1.53
   Cortolone + NAD <=> Urocortisone + NADH + H+  (cytosol)
   Genes: lkf:DNL43_02165 or lbr:LVIS_0166

4. 3Alpha,20Alpha,21-Trihydroxy-5Beta-Pregnane-11-One:Nad+ Oxidoreductase, EC 1.1.1.53
   3alpha,20alpha,21-Trihydroxy-5beta-pregnane-11-one + NAD <=> 5beta-Pregnane-3alpha,21-diol-11,20-dione + NADH + H+  (cytosol)
   Genes: lkf:DNL43_02165 or lbr:LVIS_0166

5. Pregnanediol:NAD+ oxidoreductase, EC 1.1.1.53
   Diol + NAD <=> 3alpha-Hydroxy-5beta-pregnane-20-one + NADH + H+  (cytosol)
   Genes: lkf:DNL43_02165 or lbr:LVIS_0166

Genes: vir:X953_15095, lkf:DNL43_02165, lbr:LVIS_0166